One subsystem of Path2Models BMID000000142108, a genome-scale metabolic model of Bacteroides xylanisolvens XB1A: 14 reactions and 10 genes.
The model assigns no subsystems; reactions are grouped by the KEGG pathway of their KEGG reaction, so a group may be only a fragment of its pathway. Arrows are two-way because the pipeline did not curate directions.

- H(+) + UDP-N-acetylmuramoyl-L-alanyl-D-glutamyl-6-carboxy-L-lysyl-D-alanyl-D-alanine + ADP + phosphate <=> UDP-N-acetylmuramoyl-L-alanyl-D-gamma-glutamyl-meso-2,6-diaminoheptanedioate(4-) + ATP + D-alanyl-D-alanine in the intracellular. UDP-N-acetylmuramoyl-L-alanyl-D-glutamyl-meso-2,6-diaminoheptanedioate:D-alanyl-D-alanine ligase(ADP-forming) (EC 6.3.2.10, 6.3.2.15), encoded by BXY_29620. KEGG R04617.
- H(+) + D-alanyl-D-alanine + ADP + phosphate <=> 2 D-alanine zwitterion + ATP in the intracellular. D-alanine:D-alanine ligase (ADP-forming) (EC 6.3.2.4), encoded by BXY_47740. KEGG R01150.
- H(+) + ADP + UDP-N-acetyl-alpha-D-muramoyl-L-alanyl-gamma-D-glutamyl-L-lysyl-D-alanyl-D-alanine + phosphate <=> ATP + D-alanyl-D-alanine + UDP-N-acetylmuramoyl-L-alanyl-D-gamma-glutamyl-L-lysine(3-) in the intracellular. UDP-N-acetylmuramoyl-L-alanyl-D-glutamyl-L-lysine:alanyl-D-alanine ligase (ADP-forming) (EC 6.3.2.10), encoded by BXY_29620. KEGG R04573.
- H(+) + UDP-N-acetylmuramoyl-L-alanyl-D-gamma-glutamyl-meso-2,6-diaminoheptanedioate(4-) + ADP + phosphate <=> ATP + meso-2,6-diaminopimelic acid dizwitterion + UDP-N-acetylmuramoyl-L-alanyl-D-glutamate(4-) in the intracellular. UDP-N-acetylmuramoyl-L-alanyl-D-glutamate:(L)-meso-2,6-diaminoheptanedioate gamma-ligase (ADP-forming) (EC 6.3.2.13), encoded by BXY_27720. KEGG R02788.
- H(+) + ADP + phosphate + UDP-N-acetylmuramoyl-L-alanyl-D-glutamate(4-) <=> UDP-N-acetylmuramoyl-L-alaninate(3-) + ATP + D-glutamate in the intracellular. UDP-N-acetylmuramoyl-L-alanine:D-glutamate ligase(ADP-forming) (EC 6.3.2.9), encoded by BXY_27700. KEGG R02783.
- H(+) + UDP-N-acetylmuramoyl-L-alaninate(3-) + ADP + phosphate <=> ATP + L-alanine zwitterion + UDP-N-acetyl-alpha-D-muramate in the intracellular. UDP-N-acetylmuramate:L-alanine ligase (ADP-forming) (EC 6.3.2.8), encoded by BXY_27670. KEGG R03193.
- H(+) + NADH(2-) + UDP-N-acetyl-3-O-(1-carboxylatovinyl)-alpha-D-glucosamine <=> UDP-N-acetyl-alpha-D-muramate + NAD(+) in the intracellular. UDP-N-acetylmuramate:NADP+ oxidoreductase (EC 1.1.1.158), encoded by BXY_43400. KEGG R03191.
- H(+) + UDP-N-acetyl-3-O-(1-carboxylatovinyl)-alpha-D-glucosamine + NADPH <=> NADP(+) + UDP-N-acetyl-alpha-D-muramate in the intracellular. UDP-N-acetylmuramate:NADP+ oxidoreductase (EC 1.1.1.158), encoded by BXY_43400. KEGG R03192.
- H2O + Undecaprenyl diphosphate <=> H(+) + ditrans,octacis-undecaprenyl phosphate + phosphate in the intracellular. undecaprenyl-diphosphate phosphohydrolase (EC 3.6.1.27), encoded by BXY_23510. KEGG R05627.
- undecaprenyldiphosphonato-N-acetylmuramoyl-L-alanyl-D-gamma-glutamyl-L-lysyl-D-alanyl-D-alanine + UMP(2-) <=> UDP-N-acetyl-alpha-D-muramoyl-L-alanyl-gamma-D-glutamyl-L-lysyl-D-alanyl-D-alanine + ditrans,octacis-undecaprenyl phosphate in the intracellular. UDPMurAc(oyl-L-Ala-D-gamma-Glu-L-Lys-D-Ala-D-Ala):undecaprenyl-phosphate phospho-N-acetylmuramoyl-pentapeptide-transferase (EC 2.7.8.13), encoded by BXY_27710. KEGG R05629.
- UDP-N-acetylmuramoyl-L-alanyl-D-glutamyl-6-carboxy-L-lysyl-D-alanyl-D-alanine + ditrans,octacis-undecaprenyl phosphate <=> N-acetylmuramoyl-L-alanyl-D-glutamyl-meso-2,6-diaminopimelyl-D-alanyl-D-alanine-diphosphoundecaprenol + UMP(2-) in the intracellular. UDP-N-acetylmuramoyl-L-alanyl-gamma-D-glutamyl-meso-2,6-diaminopimeloyl-D-alanyl-D-alanine:undecaprenyl-phosphate phospho-N-acetylmuramoyl-pentapeptide-transferase (EC 2.7.8.13), encoded by BXY_27710. KEGG R05630.
- H(+) + N-acetylmuramoyl-L-alanyl-D-glutamyl-meso-2,6-diaminopimelyl-D-alanyl-D-alanine-diphosphoundecaprenyl-N-acetylglucosamine + UDP <=> N-acetylmuramoyl-L-alanyl-D-glutamyl-meso-2,6-diaminopimelyl-D-alanyl-D-alanine-diphosphoundecaprenol + UDP-N-acetyl-alpha-D-glucosamine(2-) in the intracellular. UDP-N-acetyl-D-glucosamine:undecaprenyl-diphospho-N-acetylmuramoyl-L-alanyl-gamma-D-glutamyl-meso-2,6-diaminopimeloyl-D-alanyl-D-alanine 4-beta-N-acetylglucosaminlytransferase (EC 2.4.1.227), encoded by BXY_27680. KEGG R05032, R06174.
- UDP-N-acetyl-alpha-D-glucosamine(2-) + phosphoenolpyruvate <=> UDP-N-acetyl-3-O-(1-carboxylatovinyl)-alpha-D-glucosamine + phosphate in the intracellular. Phosphoenolpyruvate:UDP-N-acetyl-D-glucosamine 1-carboxyvinyl-transferase (EC 2.5.1.7), encoded by BXY_13480. KEGG R00660.
- H(+) + undecaprenyldiphosphonato-N-acetyl-(N-acetylglucosaminyl)muramoyl-L-alanyl-gamma-D-glutamyl-L-lysyl-D-alanyl-D-alanine + UDP <=> undecaprenyldiphosphonato-N-acetylmuramoyl-L-alanyl-D-gamma-glutamyl-L-lysyl-D-alanyl-D-alanine + UDP-N-acetyl-alpha-D-glucosamine(2-) in the intracellular. UDP-N-acetyl-D-glucosamine:N-acetyl-alpha-D-muramyl(oyl-L-Ala-gamma-D-Glu-L-Lys-D-Ala-D-Ala)-diphosphoundecaprenol 4-beta-N-acetylglucosaminlytransferase (EC 2.4.1.227), encoded by BXY_27680. KEGG R05662, R06173.

Subsystem: Peptidoglycan biosynthesis